One subsystem of AGORA2 Haemophilus haemolyticus M21639, a genome-scale metabolic model of Haemophilus haemolyticus M21639, version 2.01: 21 reactions and 21 genes.
Reactions are grouped by the subsystem they have in other AGORA2 strains.

- ATP + 2-deoxy-D-ribose => 2-deoxy-D-ribose 5-phosphate(2-) + ADP + proton in the cytoplasm. Deoxyribokinase (EC 2.7.1.15), encoded by WP_005639845.1 or GGE_RS01360.
- 2-deoxy-D-ribose 5-phosphate(2-) <=> Acetaldehyde + Glyceraldehyde 3-phosphate in the cytoplasm. 2-Deoxy-D-ribose-5-phosphate acetaldehyde-lyase (EC 4.1.2.4), encoded by GGE_RS10380.
- Glyceraldehyde 3-phosphate + Sedoheptulose 7-phosphate <=> D-Erythrose 4-phosphate + D-Fructose 6-phosphate in the cytoplasm. Transaldolase (EC 2.2.1.2), encoded by 1028806.3.2147_41.peg.
- Sedoheptulose 1,7-bisphosphate <=> Dihydroxyacetone phosphate + D-Erythrose 4-phosphate in the cytoplasm. Sedoheptulose 1,7-bisphosphate D-glyceraldehyde-3-phosphate-lyase (EC 4.1.2.13), encoded by GGE_RS00145.
- D-Erythrose 4-phosphate + D-xylulose 5-phosphate(2-) <=> D-Fructose 6-phosphate + Glyceraldehyde 3-phosphate in the cytoplasm. Transketolase (EC 2.2.1.1), encoded by 1028806.3.1062_42.peg.
- proton + Thiamine diphosphate + D-xylulose 5-phosphate(2-) <=> alpha,beta-Dihydroxyethyl-ThDP + Glyceraldehyde 3-phosphate in the cytoplasm. D-xylulose-5-phosphate:thiamin diphosphate glycolaldehydetransferase, encoded by WP_044233014.1.
- alpha-D-Ribose 5-phosphate + D-xylulose 5-phosphate(2-) <=> Glyceraldehyde 3-phosphate + Sedoheptulose 7-phosphate in the cytoplasm. Transketolase (EC 2.2.1.1), encoded by 1028806.3.1062_42.peg.
- ATP + Sedoheptulose 7-phosphate => ADP + proton + Sedoheptulose 1,7-bisphosphate in the cytoplasm. ATPSedoheptulose 7-phosphate 1-phosphotransferase (EC 2.7.1.11), encoded by GGE_RS01840.
- 2-Deoxy-D-ribose 1-phosphate <=> 2-deoxy-D-ribose 5-phosphate(2-) in the cytoplasm. 2-Deoxy-D-Ribose 1-Phosphate 1, 5-Phosphomutase Ec:5.4.2.7, encoded by GGE_RS05200.
- beta-D-glucose 6-phosphate + Nicotinamide adenine dinucleotide phosphate <=> 6-phospho-D-glucono-1,5-lactone + proton + Nicotinamide adenine dinucleotide phosphate - reduced in the cytoplasm. beta-D-Glucose-6-phosphateNADP+ 1-oxoreductase (EC 1.1.1.49), encoded by 1028806.3.490_46.peg.
- 6-phospho-D-glucono-1,5-lactone + Water => 6-Phospho-D-gluconate + proton in the cytoplasm. 6-Phosphogluconolactonase (EC 3.1.1.31), encoded by 1028806.3.491_31.peg.
- 6-Phospho-D-gluconate + Nicotinamide adenine dinucleotide phosphate => Carbon dioxide + Nicotinamide adenine dinucleotide phosphate - reduced + D-ribulose 5-phosphate(2-) in the cytoplasm. Phosphogluconate Dehydrogenase (EC 1.1.1.351, 1.1.1.44), encoded by 1028806.3.494_18.peg.
- D-ribulose 5-phosphate(2-) <=> D-xylulose 5-phosphate(2-) in the cytoplasm. Ribulose 5-Phosphate 3-Epimerase (EC 5.1.3.1), encoded by GGE_RS02445 or WP_005630536.1.
- alpha-D-Ribose 5-phosphate <=> D-ribulose 5-phosphate(2-) in the cytoplasm. Ribose-5-Phosphate Isomerase (EC 5.3.1.6), encoded by 1028806.3.838_39.peg.
- D-Glucose 6-phosphate + Nicotinamide adenine dinucleotide phosphate => 6-phospho-D-glucono-1,5-lactone + proton + Nicotinamide adenine dinucleotide phosphate - reduced in the cytoplasm. glucose 6-phosphate dehydrogenase, encoded by 1028806.3.490_46.peg.
- Sedoheptulose + ATP <=> Sedoheptulose 1-phosphate + ADP + proton in the cytoplasm. ATP:Sedoheptulose 1-Phosphotransferase (EC 2.7.1.3), encoded by GGE_RS12125.
- alpha-D-Ribose 1-phosphate <=> alpha-D-Ribose 5-phosphate in the cytoplasm. Phosphopentomutase (EC 5.4.2.-, 5.4.2.2, 5.4.2.7), encoded by GGE_RS05200.
- ATP + alpha-D-Ribose 5-phosphate <=> AMP + proton + 5-Phospho-alpha-D-ribose 1-diphosphate in the cytoplasm. Phosphoribosylpyrophosphate Synthetase (EC 2.7.6.1), encoded by WP_005641811.1 or GGE_RS06465.
- ATP + D-ribose => ADP + proton + alpha-D-Ribose 5-phosphate in the cytoplasm. Ribokinase (EC 2.7.1.15), encoded by GGE_RS01360 or WP_005639845.1.
- ATP + D-ribulose => ADP + proton + D-ribulose 5-phosphate(2-) in the cytoplasm. D-Ribulokinase (EC 2.7.1.47), encoded by GGE_RS01020 or WP_005639753.1.
- ATP + D-xylulose => ADP + proton + D-xylulose 5-phosphate(2-) in the cytoplasm. Xylulokinase (EC 2.7.1.17), encoded by GGE_RS10365.

Subsystem: Pentose phosphate pathway